AGORA 1.03 Brevibacillus borstelensis AK1: Propanoate metabolism
Organism: Brevibacillus borstelensis AK1
12 reactions and 20 genes.

1. Acetoacetyl Coenzyme A:Acetate Coa-Transferase (AACOAT), EC 6.2.1.16
   acetoacetate + ATP + CoA → Acetoacetyl-CoA + AMP + Diphosphate  (cytosol)
   Genes: (g.31926.CDS.1558 or g.31926.CDS.3553 or g.31926.CDS.962 or g.31926.CDS.3466 or g.31926.CDS.3172 or g.31926.CDS.3371 or g.31926.CDS.3036 or g.31926.CDS.2987 or g.31926.CDS.2809 or g.31926.CDS.1919 or g.31926.CDS.3507) and unknown gene

2. Acetate Coenzyme A Ligase (ADP-Forming) (ACCOAL), EC 6.2.1.13
   ATP + CoA + propionate → ADP + phosphate + Propanoyl-CoA  (cytosol)
   Genes: g.31926.CDS.1497 and unknown gene

3. 2-Methylcitrate Synthase (MCITS), EC 2.3.3.5
   H2O + Oxaloacetate + Propanoyl-CoA → 2-methylcitrate(3-) + CoA + H+  (cytosol)
   Genes: g.31926.CDS.4875

4. 2-methylcitrate dehydratase (MCITD), EC 4.2.1.79
   2-methylcitrate(3-) → (Z)-but-2-ene-1,2,3-tricarboxylate + H2O  (cytosol)

5. 2-methylisocitrate dehydratase (MICITD)
   (Z)-but-2-ene-1,2,3-tricarboxylate + H2O → (2S,3R)-3-hydroxybutane-1,2,3-tricarboxylate  (cytosol)

6. methylisocitrate lyase (MCITL2), EC 4.1.3.30
   (2S,3R)-3-hydroxybutane-1,2,3-tricarboxylate ⇌ pyruvate + Succinate  (cytosol)

7. Malonyl CoA pyruvate carboxytransferase (MALCOAPYRCT)
   Malonyl-CoA + pyruvate ⇌ Acetyl-CoA + Oxaloacetate  (cytosol)
   Genes: g.31926.CDS.124

8. S 2 Methyl 3 oxopropanoyl CoA pyruvate carboxyltransferase (PYRCT)
   (S)-methylmalonyl-CoA(5-) + pyruvate ⇌ Oxaloacetate + Propanoyl-CoA  (cytosol)
   Genes: g.31926.CDS.124

9. Methylmalonyl-CoA mutase (MMM2r)
   Succinyl-CoA ⇌ (R)-methylmalonyl-CoA(5-)  (cytosol)
   Genes: g.31926.CDS.2422 or g.31926.CDS.1101

10. methylmalonyl-CoA epimerase (MME), EC 5.1.99.1
   (R)-methylmalonyl-CoA(5-) ⇌ (S)-methylmalonyl-CoA(5-)  (cytosol)
   Genes: g.31926.CDS.1880 or g.31926.CDS.4158

11. (S)-Methylmalonyl-CoA hydrolase (MMCOAH)
   H2O + (S)-methylmalonyl-CoA(5-) → Methylmalonate + CoA + H+  (cytosol)
   Genes: g.31926.CDS.1235

12. 3-Oxopropanoate:NADP+ oxidoreductase (decarboxylating, CoA-acetylating) (MMSAD5)
   CoA + 3-oxopropanoate + NADP+ ⇌ H+ + Malonyl-CoA + NADPH  (cytosol)
   Genes: g.31926.CDS.236

Genes: g.31926.CDS.1558, g.31926.CDS.3553, g.31926.CDS.962, g.31926.CDS.3466, g.31926.CDS.3172, g.31926.CDS.3371, g.31926.CDS.3036, g.31926.CDS.2987, g.31926.CDS.2809, g.31926.CDS.1919, g.31926.CDS.3507, g.31926.CDS.1497, g.31926.CDS.124, g.31926.CDS.4875, g.31926.CDS.1235, g.31926.CDS.1880, g.31926.CDS.4158, g.31926.CDS.2422, g.31926.CDS.1101, g.31926.CDS.236